Glycine, serine and threonine metabolism in [Coprobacillus] sp. CAG:698 (metagenomic species pangenome msp_1007)
Subsystem of Gut microbiome atlas model msp_1007, a genome-scale metabolic model of [Coprobacillus] sp. CAG:698 (metagenomic species pangenome msp_1007). It holds 14 reactions.
The model file names no subsystems; reactions are grouped by the subsystem or pathway that their identifiers have in BiGG, VMH, KEGG or MetaCyc, so a group may be only a fragment of its pathway.

1. ATP:L-aspartate 4-phosphotransferase, EC 2.7.2.4
   ATP + L-Aspartate + H+ <=> ADP + 4-Phospho-L-aspartate  (cytosol)

2. L-Aspartate-4-semialdehyde:NADP+ oxidoreductase (phosphorylating), EC 1.2.1.11
   NADP + Phosphate + L-Aspartate4-semialdehyde <=> NADPH + 4-Phospho-L-aspartate  (cytosol)

3. Sarcosine:oxygen oxidoreductase (demethylating), EC 1.5.3.1
   H2O + O2 + Sarcosine => H2O2 + Glycine + Formaldehyde  (cytosol)

4. L-Threonine acetaldehyde-lyase, EC 4.1.2.5
   Glycine + Acetaldehyde => L-Threonine  (cytosol)

5. 5,10-Methylenetetrahydrofolate:glycine hydroxymethyltransferase, EC 2.1.2.1
   H2O + Glycine + 5-10-Methylenetetrahydrofolate <=> L-Serine + Tetrahydrofolate  (cytosol)

6. L-serine ammonia-lyase, EC 4.2.1.13, 4.3.1.15, 4.3.1.17, 4.3.1.19
   L-Serine => NH3 + Pyruvate  (cytosol)

7. S-aminomethyldihydrolipoylprotein:(6S)-tetrahydrofolate, EC 2.1.2.10
   Tetrahydrofolate + S-Aminomethyldihydrolipoylprotein <=> NH3 + 5-10-Methylenetetrahydrofolate + Dihydrolipolprotein  (cytosol)

8. dihydrolipoylprotein:NAD+ oxidoreductase, EC 1.8.1.4
   NAD + Dihydrolipolprotein <=> NADH + H+ + Lipoylprotein  (cytosol)

9. glycine:lipoylprotein oxidoreductase (decarboxylating and, EC 1.4.4.2
   Glycine + H+ + Lipoylprotein => CO2 + S-Aminomethyldihydrolipoylprotein  (cytosol)

10. ATP:L-homoserine O-phosphotransferase, EC 2.7.1.39
   ATP + L-Homoserine => ADP + O-Phospho-L-homoserine  (cytosol)

11. O-Phospho-L-homoserine phospho-lyase (adding water), EC 4.2.3.1, 4.2.99.2
   H2O + O-Phospho-L-homoserine => Phosphate + H+ + L-Threonine  (cytosol)

12. 3-Phosphoserine:2-oxoglutarate aminotransferase, EC 2.6.1.52
   2-Oxoglutarate + phosphoserine <=> L-Glutamate + 3-Phosphonooxypyruvate  (cytosol)

13. 3-Phospho-D-glycerate:NAD+ 2-oxidoreductase, EC 1.1.1.95
   NADH + H+ + 3-Phosphonooxypyruvate => NAD + 3-Phosphoglycerate  (cytosol)

14. L-Allothreonine acetaldehyde-lyase, EC 4.1.2.5
   L-Allothreonine => Glycine + Acetaldehyde  (cytosol)